Cecum.out.p_ctg.gfa.seq.fa.len.linear.fa.bin.684 (ParkinsonLab/ChickenGIT_modeling): glucose and glucose-1-phosphate degradation
Organism: an organism or community that the file does not name
5 reactions and 1 gene.

reaction | equation | compartment | EC | gene rule | PMID
rxn00704_c0: alpha-D-Glucose 1-phosphate 1,6-phosphomutase | Glucose-1-phosphate ⇌ D-glucose-6-phosphate | cytosol | 5.4.2.2, 2.7.5.1 | sequence_10_38137_36653 | -
rxn00778_c0: D-Ribose 1,5-phosphomutase | Ribose 1-phosphate ⇌ ribose-5-phosphate | cytosol | 5.4.2.2, 2.7.5.1 | sequence_10_38137_36653 | -
rxn02379_c0: alpha-D-Hexose 1-phosphate 1,6-phosphomutase | alpha-D-Hexose 1-phosphate ⇌ alpha-D-Hexose 6-phosphate | cytosol | 5.4.2.2, 2.7.5.1 | sequence_10_38137_36653 | -
rxn12204_c0: alpha-D-glucose 1,6-phosphomutase | Glucose-1-phosphate ⇌ beta-D-Glucose 6-phosphate | cytosol | 5.4.2.2, 2.7.5.1 | sequence_10_38137_36653 | -
rxn15115_c0: D-Ribose 1,5-phosphomutase | Ribose 1-phosphate ⇌ alpha-D-Ribose 5-phosphate | cytosol | 5.4.2.2, 2.7.5.1 | sequence_10_38137_36653 | -